AGORA 1.03 Neisseria mucosa ATCC 25996: Glutamate metabolism
Organism: Neisseria mucosa ATCC 25996
6 reactions and 5 genes.

1. glutamate racemase (GLUR), EC 5.1.1.3
   D-Glutamate <=> L-glutamate(1-)  (cytosol)
   Genes: 546266.6.peg.363

2. Glutamine Synthetase (GLNS), EC 6.3.1.2
   ATP + L-glutamate(1-) + Ammonium => ADP + L-glutamine + H+ + phosphate  (cytosol)
   Genes: 546266.6.peg.555

3. glutamate dehydrogenase (NAD) (GLUDxi), EC 1.4.1.2, 1.4.1.3, 1.4.1.4
   L-glutamate(1-) + H2O + NAD+ => 2-Oxoglutarate + H+ + NADH + Ammonium  (cytosol)
   Genes: 546266.6.peg.90

4. glutamate dehydrogenase (NADP) (GLUDy), EC 1.4.1.13, 1.4.1.3, 1.4.1.4
   L-glutamate(1-) + H2O + NADP+ <=> 2-Oxoglutarate + H+ + NADPH + Ammonium  (cytosol)
   Genes: 546266.6.peg.2308

5. 1-pyrroline-5-carboxylate dehydrogenase (P5CD), EC 1.2.1.88, 1.5.1.12
   1-Pyrroline-5-carboxylate + 2 H2O + NAD+ => L-glutamate(1-) + H+ + NADH  (cytosol)
   Genes: g.2185.peg.1527

6. 1-pyrroline-5-carboxylate dehydrogenase (PUTA3), EC 1.2.1.88, 1.5.1.12
   L-Glutamate 5-semialdehyde + H2O + NAD+ => L-glutamate(1-) + 2 H+ + NADH  (cytosol)
   Genes: g.2185.peg.1527

Genes: 546266.6.peg.555, 546266.6.peg.90, 546266.6.peg.2308, 546266.6.peg.363, g.2185.peg.1527